Lactobacillus senioris DSM 24302 = JCM 17472 (Tjmoutinho/Lactobacillus): Riboflavin metabolism
Organism: Lentilactobacillus senioris DSM 24302 = JCM 17472
8 reactions and 7 genes.
The model file names no subsystems; reactions are grouped by the subsystem or pathway that their identifiers have in BiGG, VMH, KEGG or MetaCyc, so a group may be only a fragment of its pathway.

1. D-ribulose 5-phosphate formate-lyase (L-3,4-dihydroxybutan-2-one 4-phosphate-forming), EC 4.1.99.12
   D-Ribulose5-phosphate -> Formate + H+ + 3-4-dihydroxy-2-butanone4-phosphate  (cytosol)
   Genes: (1423802_._3_._peg_._1604 or 1423802_._3_._peg_._79 or 1423802_._3_._peg_._80) and (1423802_._3_._peg_._1604 or 1423802_._3_._peg_._79 or 1423802_._3_._peg_._80)

2. 5-amino-6-(D-ribitylamino)uracil butanedionetransferase, EC 2.5.1.78
   4--1-D-Ribitylamino-5-aminouracil + 3-4-dihydroxy-2-butanone4-phosphate <-> 2 H2O + Phosphate + H+ + 6-7-Dimethyl-8--1-D-ribityllumazine  (cytosol)
   Genes: 1423802_._3_._peg_._78

3. 6,7-Dimethyl-8-(1-D-ribityl)lumazine:6,7-dimethyl-8-(1-D-ribityl)lumazine 2,3-butanediyltransferase, EC 2.5.1.9
   H+ + 2 6-7-Dimethyl-8--1-D-ribityllumazine -> Riboflavin + 4--1-D-Ribitylamino-5-aminouracil  (cytosol)
   Genes: 1423802_._3_._peg_._81

4. ATP:riboflavin 5'-phosphotransferase, EC 2.7.1.26
   ATP + Riboflavin <-> ADP + FMN + H+  (cytosol)
   Genes: 1423802_._3_._peg_._16 and 1423802_._3_._peg_._16

5. ATP:FMN adenylyltransferase, EC 2.7.7.2
   ATP + FMN -> PPi + FAD  (cytosol)
   Genes: 1423802_._3_._peg_._16 and 1423802_._3_._peg_._16

6. GTP 7,8-8,9-dihydrolase (diphosphate-forming), EC 3.5.4.25
   3 H2O + GTP -> PPi + Formate + 3 H+ + 2,5-Diamino-6-(5'-phosphoribosylamino)-4-pyrimidineone  (cytosol)
   Genes: 1423802_._3_._peg_._1604 or 1423802_._3_._peg_._79 or 1423802_._3_._peg_._80

7. 2,5-Diamino-6-hydroxy-4-(5-phosphoribosylamino)-pyrimidine 2-aminohydrolase, EC 3.5.4.26
   H2O + H+ + 2,5-Diamino-6-(5'-phosphoribosylamino)-4-pyrimidineone -> NH3 + 5-Amino-6--5-phosphoribosylaminouracil  (cytosol)
   Genes: 1423802_._3_._peg_._82 and 1423802_._3_._peg_._82

8. 5-amino-6-(5-phosphoribitylamino)uracil:NADP+ 1'-oxidoreductase, EC 1.1.1.193
   NADP + 5-Amino-6--5-phosphoribitylaminouracil <-> NADPH + H+ + 5-Amino-6--5-phosphoribosylaminouracil  (cytosol)
   Genes: 1423802_._3_._peg_._82 or 1423802_._3_._peg_._82